AGORA2 Escherichia coli D9: Transport, periplasmatic (part 1 of 2)
Organism: Escherichia coli D9
457 reactions.

- 1,5-Diaminopentane [extracellular space] <=> 1,5-Diaminopentane [periplasm]. 1,5-Diaminopentane diffusion extracellular to periplasm, no gene assigned.
- 1,5-Diaminopentane [cytosol] + H+ [periplasm] + L-lysine [periplasm] <=> 1,5-Diaminopentane [periplasm] + H+ [cytosol] + L-lysine [cytosol]. Lysine/Cadaverine antiporter, periplasmatic, no gene assigned.
- H+ [periplasm] + L-lysine [periplasm] <=> H+ [cytosol] + L-lysine [cytosol]. L-lysine reversible transport via proton symport, periplasmatic, no gene assigned.
- H+ [periplasm] + L-lysine [cytosol] => H+ [cytosol] + L-lysine [periplasm]. L-lysine transport out via proton antiport (cytoplasm to extracellular), periplasmatic, no gene assigned.
- L-lysine [extracellular space] <=> L-lysine [periplasm]. L-lysine diffusion extracellular to periplasm, no gene assigned.
- ATP [cytosol] + H2O [cytosol] + L-lysine [periplasm] => ADP [cytosol] + H+ [cytosol] + L-lysine [cytosol] + phosphate [cytosol]. L-lysine transport via ABC system, periplasmatic (EC 3.6.3.21), no gene assigned.
- 1,5-Diaminopentane [cytosol] => 1,5-Diaminopentane [periplasm]. 1,5-Diaminopentane (cadaverine) export, periplasmatic, no gene assigned.
- meso-2,6-Diaminoheptanedioate [extracellular space] <=> meso-2,6-Diaminoheptanedioate [periplasm]. meso-2,6-Diaminoheptanedioate diffusion extracellular to periplasm, no gene assigned.
- meso-2,6-Diaminoheptanedioate [periplasm] + H+ [periplasm] <=> meso-2,6-Diaminoheptanedioate [cytosol] + H+ [cytosol]. meso-2,6-Diaminoheptanedioate transport via proton symport, reversible, periplasmatic, no gene assigned.
- 2-Dehydro-3-deoxy-D-gluconate [extracellular space] <=> 2-Dehydro-3-deoxy-D-gluconate [periplasm]. 2-Dehydro-3-deoxy-D-gluconate diffusion extracellular to periplasm, no gene assigned.
- 2-Dehydro-3-deoxy-D-gluconate [periplasm] + H+ [periplasm] <=> 2-Dehydro-3-deoxy-D-gluconate [cytosol] + H+ [cytosol]. 2-dehydro-3-deoxy-D-gluconate transport via proton symport, reversible, periplasmatic, no gene assigned.
- 2-Hydroxyphenylacetate [extracellular space] <=> 2-Hydroxyphenylacetate [periplasm]. 2-Hydroxyphenylacetate diffusion extracellular to periplasm, no gene assigned.
- 2-Hydroxyphenylacetate [periplasm] + H+ [periplasm] <=> 2-Hydroxyphenylacetate [cytosol] + H+ [cytosol]. 2-Hydroxyphenylacetate transport in via proton symport reversible, periplasmatic, no gene assigned.
- 2-Oxobutanoate [extracellular space] <=> 2-Oxobutanoate [periplasm]. 2-Oxobutanoate diffusion extracellular to periplasm, no gene assigned.
- 2-Oxobutanoate [periplasm] + H+ [periplasm] <=> 2-Oxobutanoate [cytosol] + H+ [cytosol]. 2-Oxobutanoate transport via proton symport, reversible, periplasmatic, no gene assigned.
- (3,4-dihydroxyphenyl)acetate [extracellular space] <=> (3,4-dihydroxyphenyl)acetate [periplasm]. (3,4-dihydroxyphenyl)acetate diffusion extracellular to periplasm, no gene assigned.
- (3,4-dihydroxyphenyl)acetate [periplasm] + H+ [periplasm] <=> (3,4-dihydroxyphenyl)acetate [cytosol] + H+ [cytosol]. (3,4-dihydroxyphenyl)acetate transport in via proton symport reversible, periplasmatic, no gene assigned.
- 3-Hydroxyphenylacetate [extracellular space] <=> 3-Hydroxyphenylacetate [periplasm]. 3-Hydroxyphenylacetate diffusion extracellular to periplasm, no gene assigned.
- 3-Hydroxyphenylacetate [periplasm] + H+ [periplasm] <=> 3-Hydroxyphenylacetate [cytosol] + H+ [cytosol]. 3-Hydroxyphenylacetate transport in via proton symport reversible, periplasmatic, no gene assigned.
- 4-Aminobutanoate [extracellular space] <=> 4-Aminobutanoate [periplasm]. 4-Aminobutanoate diffusion extracellular to periplasm, no gene assigned.
- 4-Aminobutanoate [periplasm] + H+ [periplasm] => 4-Aminobutanoate [cytosol] + H+ [cytosol]. 4-aminobutyrate reversible transport in via proton symport, irreversible, periplasmatic, no gene assigned.
- 4-Aminobutanoate [cytosol] + L-glutamate [periplasm] <=> 4-Aminobutanoate [periplasm] + L-glutamate [cytosol]. 4-aminobutyrate/glutamate antiport, periplasmatic, no gene assigned.
- 4-Aminobenzoate [extracellular space] <=> 4-Aminobenzoate [periplasm]. 4-Aminobenzoate diffusion extracellular to periplasm, no gene assigned.
- 4-Aminobenzoate [periplasm] + H+ [periplasm] => 4-Aminobenzoate [cytosol] + H+ [cytosol]. 4-aminobenzoic acid transport via proton symport, periplasmatic, no gene assigned.
- 5-Methyltetrahydrofolate [extracellular space] <=> 5-Methyltetrahydrofolate [periplasm]. 5-Methyltetrahydrofolate diffusion extracellular to periplasm, no gene assigned.
- 7-Dehydrochenodeoxycholate [extracellular space] <=> 7-Dehydrochenodeoxycholate [periplasm]. 7-Dehydrochenodeoxycholate diffusion extracellular to periplasm, no gene assigned.
- 3alpha,12alpha-Dihydroxy-7-oxo-5beta-cholanate [extracellular space] <=> 3alpha,12alpha-Dihydroxy-7-oxo-5beta-cholanate [periplasm]. 3alpha,12alpha-Dihydroxy-7-oxo-5beta-cholanate diffusion extracellular to periplasm, no gene assigned.
- 3alpha,12alpha-Dihydroxy-7-oxo-5beta-cholanate [periplasm] + H+ [periplasm] <=> 3alpha,12alpha-Dihydroxy-7-oxo-5beta-cholanate [cytosol] + H+ [cytosol]. Bile acid transport, 7-Dehydrocholate, periplasmatic, no gene assigned.
- Acetaldehyde [extracellular space] <=> Acetaldehyde [periplasm]. acetaldehyde diffusion extracellular to periplasm, no gene assigned.
- Acetaldehyde [periplasm] <=> Acetaldehyde [cytosol]. Acetaldehyde Reversible Transport, periplasmatic, no gene assigned.
- N-acetyl-D-glucosamine [extracellular space] <=> N-acetyl-D-glucosamine [periplasm]. N-acetyl-D-glucosamine diffusion extracellular to periplasm, no gene assigned.
- N-acetyl-D-glucosamine [periplasm] + Phosphoenolpyruvate [cytosol] => N-acetyl-D-glucosamine 6-phosphate(2-) [cytosol] + Pyruvate [cytosol]. N-Acetyl-D-glucosamine transport via PEP:Pyr PTS, periplasmatic, no gene assigned.
- Acetate [extracellular space] <=> Acetate [periplasm]. acetate diffusion extracellular to periplasm, no gene assigned.
- Acetate [periplasm] <=> Acetate [cytosol]. acetate transporter, periplasmatic, no gene assigned.
- Adenosine [extracellular space] <=> Adenosine [periplasm]. Adenosine diffusion extracellular to periplasm, no gene assigned.
- Adenosine [periplasm] + H+ [periplasm] <=> Adenosine [cytosol] + H+ [cytosol]. Adenosine Transport Cnt3, periplasmatic, no gene assigned.
- Adenosylcobalamin [extracellular space] <=> Adenosylcobalamin [periplasm]. Adenosylcobalamin diffusion extracellular to periplasm, no gene assigned.
- Adenosylcobalamin [periplasm] + ATP [cytosol] + H2O [cytosol] => Adenosylcobalamin [cytosol] + ADP [cytosol] + H+ [cytosol] + phosphate [cytosol]. Adenosylcobalamin transport via ABC system, periplasmatic, no gene assigned.
- Adenosylcobalamin [cytosol] => Adenosylcobalamin [periplasm]. Release of B12 by SIMPle Diffusion, periplasmatic, no gene assigned.
- 2-Oxoglutarate [extracellular space] <=> 2-Oxoglutarate [periplasm]. 2-Oxoglutarate diffusion extracellular to periplasm, no gene assigned.
- 2-Oxoglutarate [periplasm] + H+ [periplasm] <=> 2-Oxoglutarate [cytosol] + H+ [cytosol]. 2-oxoglutarate reversible transport via symport, periplasmatic, no gene assigned.
- L-alanyl-L-aspartate [extracellular space] <=> L-alanyl-L-aspartate [periplasm]. L-alanyl-L-aspartate diffusion extracellular to periplasm, no gene assigned.
- L-alanyl-L-aspartate [periplasm] + ATP [cytosol] + H2O [cytosol] => ADP [cytosol] + L-alanyl-L-aspartate [cytosol] + H+ [cytosol] + phosphate [cytosol]. L-alanyl-L-aspartate transport via ABC system, periplasmatic, no gene assigned.
- L-alanyl-L-glutamine [extracellular space] <=> L-alanyl-L-glutamine [periplasm]. L-alanyl-L-glutamine diffusion extracellular to periplasm, no gene assigned.
- L-alanyl-L-glutamine [periplasm] + ATP [cytosol] + H2O [cytosol] => ADP [cytosol] + L-alanyl-L-glutamine [cytosol] + H+ [cytosol] + phosphate [cytosol]. L-alanyl-L-glutamine transport via ABC system, periplasmatic, no gene assigned.
- L-alanyl-L-glutamate [extracellular space] <=> L-alanyl-L-glutamate [periplasm]. L-alanyl-L-glutamate diffusion extracellular to periplasm, no gene assigned.
- L-alanyl-L-glutamate [periplasm] + ATP [cytosol] + H2O [cytosol] => ADP [cytosol] + L-alanyl-L-glutamate [cytosol] + H+ [cytosol] + phosphate [cytosol]. L-alanyl-L-glutamate transport via ABC system, periplasmatic, no gene assigned.
- L-alanylglycine [extracellular space] <=> L-alanylglycine [periplasm]. L-alanylglycine diffusion extracellular to periplasm, no gene assigned.
- L-alanylglycine [periplasm] + ATP [cytosol] + H2O [cytosol] => ADP [cytosol] + L-alanylglycine [cytosol] + H+ [cytosol] + phosphate [cytosol]. L-alanylglycine transport via ABC system, periplasmatic, no gene assigned.
- L-alanyl-L-histidine [extracellular space] <=> L-alanyl-L-histidine [periplasm]. L-alanyl-L-histidine diffusion extracellular to periplasm, no gene assigned.
- L-alanyl-L-histidine [periplasm] + ATP [cytosol] + H2O [cytosol] => ADP [cytosol] + L-alanyl-L-histidine [cytosol] + H+ [cytosol] + phosphate [cytosol]. L-alanyl-L-histidine transport via ABC system, periplasmatic, no gene assigned.
- L-alanyl-L-leucine [extracellular space] <=> L-alanyl-L-leucine [periplasm]. L-alanyl-L-leucine diffusion extracellular to periplasm, no gene assigned.
- L-alanyl-L-leucine [periplasm] + ATP [cytosol] + H2O [cytosol] => ADP [cytosol] + L-alanyl-L-leucine [cytosol] + H+ [cytosol] + phosphate [cytosol]. L-alanyl-L-leucine transport via ABC system, periplasmatic, no gene assigned.
- L-alanyl-L-threonine [extracellular space] <=> L-alanyl-L-threonine [periplasm]. L-alanyl-L-threonine diffusion extracellular to periplasm, no gene assigned.
- L-alanyl-L-threonine [periplasm] + ATP [cytosol] + H2O [cytosol] => ADP [cytosol] + L-alanyl-L-threonine [cytosol] + H+ [cytosol] + phosphate [cytosol]. L-alanyl-L-threonine transport via ABC system, periplasmatic, no gene assigned.
- D-alanine [extracellular space] <=> D-alanine [periplasm]. D-alanine diffusion extracellular to periplasm, no gene assigned.
- D-alanine [periplasm] + H+ [periplasm] => D-alanine [cytosol] + H+ [cytosol]. D-alanine transport in via proton symport (periplasm), no gene assigned.
- L-alanine [extracellular space] <=> L-alanine [periplasm]. L-alanine diffusion extracellular to periplasm, no gene assigned.
- L-alanine [periplasm] + H+ [periplasm] <=> L-alanine [cytosol] + H+ [cytosol]. L-Alanine Reversible Transport via Proton Symport, periplasmatic, no gene assigned.
- Allantoin [extracellular space] <=> Allantoin [periplasm]. Allantoin diffusion extracellular to periplasm, no gene assigned.
- Allantoin [periplasm] + H+ [periplasm] <=> Allantoin [cytosol] + H+ [cytosol]. Allatoin transport in via proton symport, periplasmatic, no gene assigned.
- L-arabinose [extracellular space] <=> L-arabinose [periplasm]. L-arabinose diffusion extracellular to periplasm, no gene assigned.
- L-arabinose [periplasm] + ATP [cytosol] + H2O [cytosol] => ADP [cytosol] + L-arabinose [cytosol] + H+ [cytosol] + phosphate [cytosol]. L-arabinose transport via ABC system, periplasmatic (EC 3.6.3.17), no gene assigned.
- Arbutin [extracellular space] <=> Arbutin [periplasm]. Arbutin diffusion extracellular to periplasm, no gene assigned.
- Arbutin [periplasm] + Phosphoenolpyruvate [cytosol] => Arbutin 6-phosphate [cytosol] + Pyruvate [cytosol]. arbutin transport via PEP:Pyr PTS, periplasmatic, no gene assigned.
- L-arginine [extracellular space] <=> L-arginine [periplasm]. L-arginine diffusion extracellular to periplasm, no gene assigned.
- L-arginine [periplasm] + ATP [cytosol] + H2O [cytosol] => ADP [cytosol] + L-arginine [cytosol] + H+ [cytosol] + phosphate [cytosol]. L-arginine transport via ABC system, periplasmatic (EC 3.6.3.21), no gene assigned.
- L-arginine [periplasm] + Ornithine [cytosol] <=> L-arginine [cytosol] + Ornithine [periplasm]. Y+Lat2 Utilized Transport, periplasmatic, no gene assigned.
- ATP [cytosol] + H2O [cytosol] + Ornithine [periplasm] => ADP [cytosol] + H+ [cytosol] + Ornithine [cytosol] + phosphate [cytosol]. ornithine transport via ABC system, periplasmatic (EC 3.6.3.21), no gene assigned.
- Ornithine [cytosol] + Putrescine [periplasm] <=> Ornithine [periplasm] + Putrescine [cytosol]. putrescine/ornithine antiporter, periplasmatic, no gene assigned.
- Ornithine [extracellular space] <=> Ornithine [periplasm]. Ornithine diffusion extracellular to periplasm, no gene assigned.
- Putrescine [cytosol] => Putrescine [periplasm]. putrescine excretion (cytosol to extracellular), periplasmatic, no gene assigned.
- ATP [cytosol] + H2O [cytosol] + Putrescine [periplasm] => ADP [cytosol] + H+ [cytosol] + phosphate [cytosol] + Putrescine [cytosol]. Putrescine-ABC transport, periplasmatic (EC 3.6.3.31), no gene assigned.
- H+ [periplasm] + Putrescine [periplasm] => H+ [cytosol] + Putrescine [cytosol]. putrescine transport in via proton symport, periplasmatic, no gene assigned.
- Putrescine [extracellular space] <=> Putrescine [periplasm]. Putrescine diffusion extracellular to periplasm, no gene assigned.
- L-asparagine [extracellular space] <=> L-asparagine [periplasm]. L-asparagine diffusion extracellular to periplasm, no gene assigned.
- L-asparagine [periplasm] + H+ [periplasm] <=> L-asparagine [cytosol] + H+ [cytosol]. L-asparagine reversible transport via proton symport, periplasmatic, no gene assigned.
- arsenite [extracellular space] <=> arsenite [periplasm]. arsenite diffusion extracellular to periplasm, no gene assigned.
- arsenite [periplasm] <=> arsenite [cytosol]. arsenite transport via diffusion, periplasmatic, no gene assigned.
- arsenate [extracellular space] <=> arsenate [periplasm]. arsenate diffusion extracellular to periplasm, no gene assigned.
- arsenate [periplasm] <=> arsenate [cytosol]. Arsenate transport via permease, periplasmatic, no gene assigned.
- L-aspartate [extracellular space] <=> L-aspartate [periplasm]. L-aspartate diffusion extracellular to periplasm, no gene assigned.
- L-aspartate [periplasm] + ATP [cytosol] + H2O [cytosol] => ADP [cytosol] + L-aspartate [cytosol] + H+ [cytosol] + phosphate [cytosol]. L-aspartate transport via ABC system, periplasmatic (EC 3.6.3.21), no gene assigned.
- L-aspartate [periplasm] + 2 H+ [periplasm] => L-aspartate [cytosol] + 2 H+ [cytosol]. Aspartate transport via proton symport (2 H) irreversible, periplasmatic, no gene assigned.
- L-aspartate [periplasm] + 3 H+ [periplasm] => L-aspartate [cytosol] + 3 H+ [cytosol]. L-asparate transport via proton symport (3 H), periplasmatic, no gene assigned.
- Biotin [extracellular space] <=> Biotin [periplasm]. Biotin diffusion extracellular to periplasm, no gene assigned.
- Biotin [periplasm] <=> Biotin [cytosol]. Biotin uptake via permease (reversible), periplasmatic, no gene assigned.
- butanesulfonate [extracellular space] <=> butanesulfonate [periplasm]. butanesulfonate diffusion extracellular to periplasm, no gene assigned.
- ATP [cytosol] + butanesulfonate [periplasm] + H2O [cytosol] => ADP [cytosol] + butanesulfonate [cytosol] + H+ [cytosol] + phosphate [cytosol]. butanesulfonate transport via ABC system, periplasmatic, no gene assigned.
- Benzamide [periplasm] + H+ [periplasm] <=> Benzamide [cytosol] + H+ [cytosol]. Benzamide transport via proton symport, periplasm, no gene assigned.
- benzoate [cytosol] => benzoate [periplasm]. beta-glucuronidase reaction product export Benzoate, periplasmatic, no gene assigned.
- benzoate [extracellular space] <=> benzoate [periplasm]. benzoate diffusion extracellular to periplasm, no gene assigned.
- chenodeoxycholate [extracellular space] <=> chenodeoxycholate [periplasm]. chenodeoxycholate diffusion extracellular to periplasm, no gene assigned.
- chenodeoxycholate [periplasm] + H+ [periplasm] <=> chenodeoxycholate [cytosol] + H+ [cytosol]. Bile acid transport, chenodeoxycholate, periplasmatic, no gene assigned.
- calcium(2+) [extracellular space] <=> calcium(2+) [periplasm]. calcium(2+) diffusion extracellular to periplasm (EC 3.6.3.8), no gene assigned.
- calcium(2+) [periplasm] + H+ [cytosol] => calcium(2+) [cytosol] + H+ [periplasm]. Calcium transport via proton antiport, irreversible, periplasmatic, no gene assigned.
- Cob(I)alamin [extracellular space] <=> Cob(I)alamin [periplasm]. Cob(I)alamin diffusion extracellular to periplasm, no gene assigned.
- ATP [cytosol] + Cob(I)alamin [periplasm] + H2O [cytosol] => ADP [cytosol] + Cob(I)alamin [cytosol] + H+ [cytosol] + phosphate [cytosol]. Cob(1)alamin transport via ABC system, periplasmatic (EC 3.6.3.33), no gene assigned.
- Cob(I)alamin [cytosol] => Cob(I)alamin [periplasm]. Cobalamin secretion, periplasmatic, no gene assigned.
- Cob(II)alamin [extracellular space] <=> Cob(II)alamin [periplasm]. Cob(II)alamin diffusion extracellular to periplasm, no gene assigned.
- ATP [cytosol] + Cob(II)alamin [periplasm] + H2O [cytosol] => ADP [cytosol] + Cob(II)alamin [cytosol] + H+ [cytosol] + phosphate [cytosol]. Cob(II)alamin transport via ABC system, periplasmatic, no gene assigned.
- ATP [cytosol] + Cadmium [cytosol] + H2O [cytosol] => ADP [cytosol] + Cadmium [periplasm] + H+ [cytosol] + phosphate [cytosol]. cadmium transport out via ABC system, periplasmatic, no gene assigned.
- Cadmium [extracellular space] <=> Cadmium [periplasm]. Cadmium diffusion extracellular to periplasm, no gene assigned.
- cellobiose [extracellular space] <=> cellobiose [periplasm]. cellobiose diffusion extracellular to periplasm, no gene assigned.
- cellobiose [periplasm] + Phosphoenolpyruvate [cytosol] => 6-Phospho-beta-D-glucosyl-(1,4)-D-glucose [cytosol] + Pyruvate [cytosol]. cellobiose transport via PEPPyr PTS, periplasmatic, no gene assigned.
- L-cysteinylglycine [extracellular space] <=> L-cysteinylglycine [periplasm]. L-cysteinylglycine diffusion extracellular to periplasm, no gene assigned.
- ATP [cytosol] + L-cysteinylglycine [periplasm] + H2O [cytosol] => ADP [cytosol] + L-cysteinylglycine [cytosol] + H+ [cytosol] + phosphate [cytosol]. L-cysteinylglycine transport via ABC system, periplasmatic, no gene assigned.
- Cholate [extracellular space] <=> Cholate [periplasm]. Cholate diffusion extracellular to periplasm, no gene assigned.
- Cholate [periplasm] + H+ [periplasm] <=> Cholate [cytosol] + H+ [cytosol]. Bile acid transport, cholate, periplasmatic, no gene assigned.
- Choline [extracellular space] <=> Choline [periplasm]. Choline diffusion extracellular to periplasm, no gene assigned.
- Choline [periplasm] + H+ [periplasm] <=> Choline [cytosol] + H+ [cytosol]. choline transport via proton symport, reversible, periplasmatic, no gene assigned.
- Citrate [extracellular space] <=> Citrate [periplasm]. Citrate diffusion extracellular to periplasm, no gene assigned.
- Citrate [periplasm] + Succinate [cytosol] <=> Citrate [cytosol] + Succinate [periplasm]. Citrate transport via succinate antiport, periplasmatic, no gene assigned.
- 2 H+ [periplasm] + Succinate [periplasm] => 2 H+ [cytosol] + Succinate [cytosol]. succinate transport via proton symport (2 H), periplasmatic, no gene assigned.
- 3 H+ [periplasm] + Succinate [periplasm] => 3 H+ [cytosol] + Succinate [cytosol]. Succintate transport via proton symport (3 H), periplasmatic, no gene assigned.
- Succinate [extracellular space] <=> Succinate [periplasm]. Succinate diffusion extracellular to periplasm, no gene assigned.
- Chloride [extracellular space] <=> Chloride [periplasm]. Chloride diffusion extracellular to periplasm, no gene assigned.
- Chloride [periplasm] <=> Chloride [cytosol]. Major Facilitator(MFS) TCDB:2.A.1.14.6, periplasmatic, no gene assigned.
- CO2 [extracellular space] <=> CO2 [periplasm]. carbon dioxide diffusion extracellular to periplasm, no gene assigned.
- CO2 [periplasm] <=> CO2 [cytosol]. CO2 Transporter via Diffusion, periplasmatic, no gene assigned.
- Co2+ [extracellular space] <=> Co2+ [periplasm]. Co2+ diffusion extracellular to periplasm, no gene assigned.
- Co2+ [cytosol] <=> Co2+ [periplasm]. cobalt transport in/out via permease (no H+), periplasmatic, no gene assigned.
- L-Carnitine [extracellular space] <=> L-Carnitine [periplasm]. L-Carnitine diffusion extracellular to periplasm, no gene assigned.
- L-Carnitine [periplasm] + gamma-butyrobetaine [cytosol] <=> L-Carnitine [cytosol] + gamma-butyrobetaine [periplasm]. Carnitine/butyrobetaine antiporter, periplasmatic, no gene assigned.
- gamma-butyrobetaine [extracellular space] <=> gamma-butyrobetaine [periplasm]. gamma-butyrobetaine diffusion extracellular to periplasm, no gene assigned.
- cytosine [extracellular space] <=> cytosine [periplasm]. cytosine diffusion extracellular to periplasm, no gene assigned.
- cytosine [periplasm] + H+ [periplasm] => cytosine [cytosol] + H+ [cytosol]. cytosine transport in via proton symport, periplasmatic, no gene assigned.
- crotonobetaine [extracellular space] <=> crotonobetaine [periplasm]. crotonobetaine diffusion extracellular to periplasm, no gene assigned.
- crotonobetaine [cytosol] => crotonobetaine [periplasm]. Crotonobetaine transport, periplasmatic, no gene assigned.
- Cu2+ [extracellular space] <=> Cu2+ [periplasm]. Cu2+ diffusion extracellular to periplasm, no gene assigned.
- ATP [cytosol] + Cu2+ [periplasm] + H2O [cytosol] => ADP [cytosol] + Cu2+ [cytosol] + H+ [cytosol] + phosphate [cytosol]. Copper transport via ABC system, periplasmatic, no gene assigned.
- ATP [cytosol] + Cu2+ [cytosol] + H2O [cytosol] => ADP [cytosol] + Cu2+ [periplasm] + H+ [cytosol] + phosphate [cytosol]. Copper export via ATPase, periplasmatic, no gene assigned.
- Cyanate [extracellular space] <=> Cyanate [periplasm]. Cyanate diffusion extracellular to periplasm, no gene assigned.
- Cyanate [periplasm] + H+ [periplasm] => Cyanate [cytosol] + H+ [cytosol]. Cyanate transport via proton symport, periplasmatic, no gene assigned.
- Cytidine [extracellular space] <=> Cytidine [periplasm]. Cytidine diffusion extracellular to periplasm, no gene assigned.
- Cytidine [periplasm] + H+ [periplasm] => Cytidine [cytosol] + H+ [cytosol]. cytidine transport in via proton symport, periplasmatic, no gene assigned.
- Cytidine [periplasm] + Sodium [periplasm] => Cytidine [cytosol] + Sodium [cytosol]. Cytidine Transport in via Sodium Symport, periplasmatic, no gene assigned.
- 2-deoxyadenosine [extracellular space] <=> 2-deoxyadenosine [periplasm]. 2-deoxyadenosine diffusion extracellular to periplasm, no gene assigned.
- 2-deoxyadenosine [periplasm] + H+ [periplasm] <=> 2-deoxyadenosine [cytosol] + H+ [cytosol]. deoxyadenosine transport in via proton symport reversible, periplasmatic, no gene assigned.
- Deoxycytidine [extracellular space] <=> Deoxycytidine [periplasm]. Deoxycytidine diffusion extracellular to periplasm, no gene assigned.
- Deoxycytidine [periplasm] + H+ [periplasm] <=> Deoxycytidine [cytosol] + H+ [cytosol]. deoxycytidine transport in via proton symport reversible, periplasmatic, no gene assigned.
- Deoxyguanosine [extracellular space] <=> Deoxyguanosine [periplasm]. Deoxyguanosine diffusion extracellular to periplasm, no gene assigned.
- Deoxyguanosine [periplasm] + H+ [periplasm] => Deoxyguanosine [cytosol] + H+ [cytosol]. deoxyguanosine transport in via proton symport, periplasmatic, no gene assigned.
- 2,3-dihydroxicinnamic acid [extracellular space] <=> 2,3-dihydroxicinnamic acid [periplasm]. 2,3-dihydroxicinnamic acid diffusion extracellular to periplasm, no gene assigned.
- 2,3-dihydroxicinnamic acid [periplasm] + H+ [periplasm] <=> 2,3-dihydroxicinnamic acid [cytosol] + H+ [cytosol]. 2,3-dihydroxicinnamic acid transport in via proton symport reversible, periplasmatic, no gene assigned.
- 3-(2,3-Dihydroxyphenyl)propanoate [extracellular space] <=> 3-(2,3-Dihydroxyphenyl)propanoate [periplasm]. 3-(2,3-Dihydroxyphenyl)propanoate diffusion extracellular to periplasm, no gene assigned.
- 3-(2,3-Dihydroxyphenyl)propanoate [periplasm] + H+ [periplasm] <=> 3-(2,3-Dihydroxyphenyl)propanoate [cytosol] + H+ [cytosol]. 3-(2,3-Dihydroxyphenyl)propanoate transport in via proton symport reversible, periplasmatic, no gene assigned.
- Deoxyinosine [extracellular space] <=> Deoxyinosine [periplasm]. Deoxyinosine diffusion extracellular to periplasm, no gene assigned.
- Deoxyinosine [periplasm] + H+ [periplasm] => Deoxyinosine [cytosol] + H+ [cytosol]. deoxyinosine transport in via proton symport, periplasmatic, no gene assigned.
- Dimethylamine [extracellular space] <=> Dimethylamine [periplasm]. Dimethylamine diffusion extracellular to periplasm, no gene assigned.
- Dimethylamine [periplasm] + H+ [periplasm] <=> Dimethylamine [cytosol] + H+ [cytosol]. Dimethylamine transport via proton symport, reversible, periplasmatic, no gene assigned.
- 2-deoxy-D-ribose [extracellular space] <=> 2-deoxy-D-ribose [periplasm]. 2-deoxy-D-ribose diffusion extracellular to periplasm, no gene assigned.
- ATP [cytosol] + 2-deoxy-D-ribose [periplasm] + H2O [cytosol] => ADP [cytosol] + 2-deoxy-D-ribose [cytosol] + H+ [cytosol] + phosphate [cytosol]. Deoxyribose transport via ABC system, periplasmatic, no gene assigned.
- Deoxyuridine [extracellular space] <=> Deoxyuridine [periplasm]. Deoxyuridine diffusion extracellular to periplasm, no gene assigned.
- Deoxyuridine [periplasm] + H+ [periplasm] => Deoxyuridine [cytosol] + H+ [cytosol]. deoxyuridine transport in via proton symport, periplasmatic, no gene assigned.
- Ethanolamine [extracellular space] <=> Ethanolamine [periplasm]. etha[c] diffusion extracellular to periplasm, no gene assigned.
- Ethanolamine [periplasm] + H+ [periplasm] => Ethanolamine [cytosol] + H+ [cytosol]. Ethanolamine transport in via proton symport, periplasmatic, no gene assigned.
- ethanesulfonate [extracellular space] <=> ethanesulfonate [periplasm]. ethanesulfonate diffusion extracellular to periplasm, no gene assigned.
- ATP [cytosol] + ethanesulfonate [periplasm] + H2O [cytosol] => ADP [cytosol] + ethanesulfonate [cytosol] + H+ [cytosol] + phosphate [cytosol]. ethanesulfonate transport via ABC system, periplasmatic, no gene assigned.
- Ethanol [extracellular space] <=> Ethanol [periplasm]. ethanol diffusion extracellular to periplasm, no gene assigned.
- Ethanol [periplasm] + H+ [periplasm] <=> Ethanol [cytosol] + H+ [cytosol]. ethanol reversible transport via proton symport, periplasmatic, no gene assigned.
- formaldehyde [extracellular space] <=> formaldehyde [periplasm]. formaldehyde diffusion extracellular to periplasm, no gene assigned.
- formaldehyde [periplasm] <=> formaldehyde [cytosol]. Free Diffusion, periplasmatic, no gene assigned.
- Fe2+ [extracellular space] <=> Fe2+ [periplasm]. Fe2+ diffusion extracellular to periplasm, no gene assigned.
- ATP [cytosol] + Fe2+ [periplasm] + H2O [cytosol] => ADP [cytosol] + Fe2+ [cytosol] + H+ [cytosol] + phosphate [cytosol]. iron (II) transport via ABC system, periplasmatic, no gene assigned.
- Fe3+ [extracellular space] <=> Fe3+ [periplasm]. Fe3+ diffusion extracellular to periplasm, no gene assigned.
- ATP [cytosol] + Fe3+ [periplasm] + H2O [cytosol] => ADP [cytosol] + Fe3+ [cytosol] + H+ [cytosol] + phosphate [cytosol]. iron (III) transport via ABC system, periplasmatic (EC 3.6.3.30), no gene assigned.
- Fe3+ [periplasm] => Fe3+ [cytosol]. iron III transport, periplasmatic, no gene assigned.
- Ferrichrome [extracellular space] <=> Ferrichrome [periplasm]. Ferrichrome diffusion extracellular to periplasm, no gene assigned.
- ATP [cytosol] + Ferrichrome [periplasm] + H2O [cytosol] => ADP [cytosol] + Ferrichrome [cytosol] + H+ [cytosol] + phosphate [cytosol]. Ferrichrome transport via ABC module, periplasmatic (EC 3.6.3.34), no gene assigned.
- Folate [cytosol] => Folate [periplasm]. Folate secretion, periplasmatic, no gene assigned.
- Folate [extracellular space] <=> Folate [periplasm]. Folate diffusion extracellular to periplasm, no gene assigned.
- Formate [extracellular space] <=> Formate [periplasm]. Formate diffusion extracellular to periplasm, no gene assigned.
- Formate [periplasm] + H+ [periplasm] <=> Formate [cytosol] + H+ [cytosol]. formate transport in via proton symport, periplasmatic, no gene assigned.
- D-Fructuronate [extracellular space] <=> D-Fructuronate [periplasm]. D-Fructuronate diffusion extracellular to periplasm, no gene assigned.
- D-Fructuronate [periplasm] + H+ [periplasm] <=> D-Fructuronate [cytosol] + H+ [cytosol]. D-fructuronate transport via proton symport, reversible, periplasmatic, no gene assigned.
- D-Fructose [extracellular space] <=> D-Fructose [periplasm]. D-Fructose diffusion extracellular to periplasm, no gene assigned.
- D-Fructose [periplasm] + Phosphoenolpyruvate [cytosol] => D-Fructose 1-phosphate [cytosol] + Pyruvate [cytosol]. D-fructose transport via PEP:Pyr PTS, periplasmatic, no gene assigned.
- L-Fucose 1-phosphate [extracellular space] <=> L-Fucose 1-phosphate [periplasm]. L-Fucose 1-phosphate diffusion extracellular to periplasm, no gene assigned.
- L-Fucose 1-phosphate [periplasm] + 2 phosphate [cytosol] <=> L-Fucose 1-phosphate [cytosol] + 2 phosphate [periplasm]. Fucose 1-phosphate transport via phosphate antiport, periplasmatic, no gene assigned.
- Fumarate [extracellular space] <=> Fumarate [periplasm]. Fumarate diffusion extracellular to periplasm, no gene assigned.
- Fumarate [periplasm] + 2 H+ [periplasm] => Fumarate [cytosol] + 2 H+ [cytosol]. Fumarate transport via proton symport (2 H), periplasmatic, no gene assigned.
- Fumarate [cytosol] <=> Fumarate [periplasm]. Fumarate transport via diffusion, periplasmatic, no gene assigned.
- Fumarate [periplasm] + H+ [periplasm] => Fumarate [cytosol] + H+ [cytosol]. fumarate irreversible transport via symport, periplasmatic, no gene assigned.
- D-Glucose 6-phosphate [extracellular space] <=> D-Glucose 6-phosphate [periplasm]. D-Glucose 6-phosphate diffusion extracellular to periplasm, no gene assigned.
- D-Glucose 6-phosphate [periplasm] + 2 phosphate [cytosol] => D-Glucose 6-phosphate [cytosol] + 2 phosphate [periplasm]. Glucose-6-phosphate transport via phosphate antiport, periplasmatic, no gene assigned.
- D-Galactonate [extracellular space] <=> D-Galactonate [periplasm]. D-Galactonate diffusion extracellular to periplasm, no gene assigned.
- D-Galactonate [periplasm] + H+ [periplasm] <=> D-Galactonate [cytosol] + H+ [cytosol]. D-galactonate transport via proton symport, reversible, periplasmatic, no gene assigned.
- D-Galactarate [extracellular space] <=> D-Galactarate [periplasm]. D-Galactarate diffusion extracellular to periplasm, no gene assigned.
- D-Galactarate [periplasm] + H+ [periplasm] <=> D-Galactarate [cytosol] + H+ [cytosol]. galactarate transport in via proton symport, periplasmatic, no gene assigned.
- galactitol [extracellular space] <=> galactitol [periplasm]. galactitol diffusion extracellular to periplasm, no gene assigned.
- galactitol [periplasm] + Phosphoenolpyruvate [cytosol] => Galactitol 1-phosphate [cytosol] + Pyruvate [cytosol]. Galactitol transport via PEP:Pyr PTS, periplasmatic, no gene assigned.
- D-Galacturonate [cytosol] + H+ [cytosol] <=> D-Galacturonate [periplasm] + H+ [periplasm]. galacturonate transport in via proton symport, periplasmatic, no gene assigned.
- D-Galacturonate [extracellular space] <=> D-Galacturonate [periplasm]. D-Galacturonate diffusion extracellular to periplasm, no gene assigned.
- D-Galactose [extracellular space] <=> D-Galactose [periplasm]. D-Galactose diffusion extracellular to periplasm, no gene assigned.
- ATP [cytosol] + D-Galactose [periplasm] + H2O [cytosol] => ADP [cytosol] + D-Galactose [cytosol] + H+ [cytosol] + phosphate [cytosol]. D-galactose transport via ABC system, periplasmatic (EC 3.6.3.17), no gene assigned.
- D-Galactose [periplasm] + 2 H+ [periplasm] <=> D-Galactose [cytosol] + 2 H+ [cytosol]. D-Galactose Transport via Proton Symport, periplasmatic, no gene assigned.
- D-Glucosamine [extracellular space] <=> D-Glucosamine [periplasm]. D-Glucosamine diffusion extracellular to periplasm, no gene assigned.
- D-Glucosamine [periplasm] + Phosphoenolpyruvate [cytosol] => D-Glucosamine 6-phosphate [cytosol] + Pyruvate [cytosol]. D-glucosamine transport via PEP:Pyr PTS, periplasmatic, no gene assigned.
- gamma-butyrobetaine [cytosol] => gamma-butyrobetaine [periplasm]. gamma-butyrobetaine transport, periplasmatic, no gene assigned.
- D-gluconate [extracellular space] <=> D-gluconate [periplasm]. D-gluconate diffusion extracellular to periplasm, no gene assigned.
- D-gluconate [periplasm] + H+ [periplasm] <=> D-gluconate [cytosol] + H+ [cytosol]. D-gluconate transport via proton symport, reversible, periplasmatic, no gene assigned.
- D-glucarate(2-) [extracellular space] <=> D-glucarate(2-) [periplasm]. D-glucarate(2-) diffusion extracellular to periplasm, no gene assigned.
- D-glucarate(2-) [periplasm] + H+ [periplasm] <=> D-glucarate(2-) [cytosol] + H+ [cytosol]. glucarate transport in via proton symport, periplasmatic, no gene assigned.
- D-glucuronate [extracellular space] <=> D-glucuronate [periplasm]. D-glucuronate diffusion extracellular to periplasm, no gene assigned.
- D-glucuronate [periplasm] + H+ [periplasm] <=> D-glucuronate [cytosol] + H+ [cytosol]. glucuronate transport in via proton symport, periplasmatic, no gene assigned.
- D-glucose [extracellular space] <=> D-glucose [periplasm]. D-glucose diffusion extracellular to periplasm, no gene assigned.
- ATP [cytosol] + D-glucose [periplasm] + H2O [cytosol] => ADP [cytosol] + D-glucose [cytosol] + H+ [cytosol] + phosphate [cytosol]. D-glucose transport via ABC system, periplasmatic (EC 3.6.3.17), no gene assigned.
- D-glucose [periplasm] + Phosphoenolpyruvate [cytosol] => D-Glucose 6-phosphate [cytosol] + Pyruvate [cytosol]. D-glucose transport via PEP:Pyr PTS, periplasmatic, no gene assigned.
- D-glucose [periplasm] + H+ [periplasm] => D-glucose [cytosol] + H+ [cytosol]. D-glucose transport in via proton symport, periplasmatic, no gene assigned.
- L-glutamine [extracellular space] <=> L-glutamine [periplasm]. L-glutamine diffusion extracellular to periplasm, no gene assigned.
- ATP [cytosol] + L-glutamine [periplasm] + H2O [cytosol] => ADP [cytosol] + L-glutamine [cytosol] + H+ [cytosol] + phosphate [cytosol]. L-glutamine transport via ABC system, periplasmatic (EC 3.6.3.21), no gene assigned.
- L-glutamine [periplasm] + H+ [periplasm] <=> L-glutamine [cytosol] + H+ [cytosol]. L-glutamine reversible transport via proton symport, periplasmatic, no gene assigned.
- L-glutamate [extracellular space] <=> L-glutamate [periplasm]. L-glutamate diffusion extracellular to periplasm, no gene assigned.
- ATP [cytosol] + L-glutamate [periplasm] + H2O [cytosol] => ADP [cytosol] + L-glutamate [cytosol] + H+ [cytosol] + phosphate [cytosol]. L-glutamate transport via ABC system, periplasmatic (EC 3.6.3.21), no gene assigned.
- L-glutamate [periplasm] + H+ [periplasm] => L-glutamate [cytosol] + H+ [cytosol]. L-glutamate transport in via proton symport, periplasmatic, no gene assigned.
- L-glutamate [periplasm] + Sodium [periplasm] => L-glutamate [cytosol] + Sodium [cytosol]. Major Facilitator (Mfs) Tcdb:2.A.18.6.3, periplasmatic, no gene assigned.
- Glycyl-L-asparagine [extracellular space] <=> Glycyl-L-asparagine [periplasm]. Glycyl-L-asparagine diffusion extracellular to periplasm, no gene assigned.
- ATP [cytosol] + Glycyl-L-asparagine [periplasm] + H2O [cytosol] => ADP [cytosol] + Glycyl-L-asparagine [cytosol] + H+ [cytosol] + phosphate [cytosol]. Glycyl-L-asparagine transport via ABC system, periplasmatic, no gene assigned.
- Glycyl-L-aspartate [extracellular space] <=> Glycyl-L-aspartate [periplasm]. Glycyl-L-aspartate diffusion extracellular to periplasm, no gene assigned.
- ATP [cytosol] + Glycyl-L-aspartate [periplasm] + H2O [cytosol] => ADP [cytosol] + Glycyl-L-aspartate [cytosol] + H+ [cytosol] + phosphate [cytosol]. Glycyl-L-aspartate transport via ABC system, periplasmatic, no gene assigned.
- glycine betaine [extracellular space] <=> glycine betaine [periplasm]. glycine betaine diffusion extracellular to periplasm, no gene assigned.
- ATP [cytosol] + glycine betaine [periplasm] + H2O [cytosol] => ADP [cytosol] + glycine betaine [cytosol] + H+ [cytosol] + phosphate [cytosol]. Glycine betaine transport via ABC system, periplasmatic, no gene assigned.
- glycine betaine [periplasm] + H+ [periplasm] <=> glycine betaine [cytosol] + H+ [cytosol]. Glycine betaine transport via proton symport, reversible, periplasmatic, no gene assigned.
- Glycerol 3-phosphate [extracellular space] <=> Glycerol 3-phosphate [periplasm]. Glycerol 3-phosphate diffusion extracellular to periplasm, no gene assigned.
- ATP [cytosol] + Glycerol 3-phosphate [periplasm] + H2O [cytosol] => ADP [cytosol] + Glycerol 3-phosphate [cytosol] + H+ [cytosol] + phosphate [cytosol]. sn-Glycerol 3-phosphate transport via ABC system, periplasmatic (EC 3.6.3.20), no gene assigned.